Thiamine metabolism in Desulfotalea psychrophila (strain LSv54 / DSM 12343)
Subsystem of Path2Models BMID000000140717, a genome-scale metabolic model of Desulfotalea psychrophila (strain LSv54 / DSM 12343). It holds 11 reactions and 14 genes.
The model assigns no subsystems; reactions are grouped by the KEGG pathway of their KEGG reaction, so a group may be only a fragment of its pathway. Arrows are two-way because the pipeline did not curate directions.

1. Thiamin hydrolase (MNXR59331_i), EC 3.5.99.2
   H2O + Thiamine <=> H(+) + 4-amino-5-hydroxymethyl-2-methylpyrimidine + 5-(2-hydroxyethyl)-4-methylthiazole  (intracellular)
   Genes: DP2367 or DP2510
   KEGG R02133

2. R03472 (MNXR15334_i)
   4-amino-5-hydroxymethyl-2-methylpyrimidine <=> 5-amino-1-(5-phosphonato-D-ribosyl)imidazol-3-ium  (intracellular)
   Genes: DP2498
   KEGG R03472

3. ATP:4-amino-5-hydroxymethyl-2-methylpyrimidine 5-phosphotransferase (MNXR2985_i), EC 2.7.1.49
   H(+) + ADP + 4-amino-2-methyl-5-phosphonatomethylpyrimidine(2-) <=> ATP + 4-amino-5-hydroxymethyl-2-methylpyrimidine  (intracellular)
   Genes: DP0916 or MetaCyc_GJW5_943_MONOMER
   KEGG R03471

4. ATP:4-methyl-5-(2-hydroxyethyl)-thiazole 2-phosphotransferase (MNXR2946_i), EC 2.7.1.50
   H(+) + ADP + 4-methyl-5-(2-phosphonatooxyethyl)thiazole(2-) <=> ATP + 5-(2-hydroxyethyl)-4-methylthiazole  (intracellular)
   Genes: DP0499 or MetaCyc_GJW5_504_MONOMER
   KEGG R04448

5. L-cysteine:[ThiI] sulfurtransferase (MNXR48815_i), EC 2.8.1.7
   L-cysteine zwitterion + [Enzyme]-cysteine <=> L-alanine zwitterion + [Enzyme]-S-sulfanylcysteine  (intracellular)
   Genes: DP2229
   KEGG R07460

6. ATP:4-amino-2-methyl-5-phosphomethylpyrimidine phosphotransferase (MNXR55840_i), EC 2.7.4.7
   2-Methyl-4-amino-5-hydroxymethylpyrimidine diphosphate + ADP <=> ATP + 4-amino-2-methyl-5-phosphonatomethylpyrimidine(2-)  (intracellular)
   Genes: DP0916 or MetaCyc_GJW5_943_MONOMER
   KEGG R04509

7. 2-methyl-4-amino-5-hydroxymethylpyrimidine-diphosphate:4-methyl-5-(2-phosphoethyl)-thiazole 2-methyl-4-aminopyridine-5-methenyltransferase (MNXR55960_i), EC 2.5.1.3
   H(+) + 2-Methyl-4-amino-5-hydroxymethylpyrimidine diphosphate + 4-methyl-5-(2-phosphonatooxyethyl)thiazole(2-) <=> diphosphate(3-) + thiamine(1+) monophosphate(2-)  (intracellular)
   Genes: DP1089 or MetaCyc_GJW5_1122_MONOMER
   KEGG R03223

8. ATP:thiamin-phosphate phosphotransferase (MNXR55959_i), EC 2.7.4.16
   ATP + thiamine(1+) monophosphate(2-) <=> ADP + Thiamine diphosphate  (intracellular)
   Genes: DP2270 or MetaCyc_GJW5_2336_MONOMER
   KEGG R00617

9. Thiamin diphosphate phosphohydrolase (MNXR55934_i), EC 3.6.1.15
   H2O + Thiamine diphosphate <=> H(+) + thiamine(1+) monophosphate(2-) + phosphate  (intracellular)
   Genes: DP2270
   KEGG R00615

10. 1-Deoxy-D-xylulose-5-phosphate pyruvate-lyase (carboxylating) (MNXR1819_i), EC 2.2.1.7
   H(+) + pyruvate + D-glyceraldehyde 3-phosphate <=> CO(2) + 1-deoxy-D-xylulose 5-phosphate(2-)  (intracellular)
   Genes: DP2700 or MetaCyc_GJW5_2781_MONOMER
   KEGG R05636

11. 2-(2-carboxy-4-methylthiazol-5-yl)ethyl phosphate isomerase (MNXR19154_i), EC 5.3.99.10
   2-(2-carboxy-4-methylthiazol-5-yl)ethyl phosphate <=> (R,Z)- 2-(2-carboxy-4-methylthiazol-5(2H)-ylidene)ethyl phosphate  (intracellular)
   KEGG R09977